Alanine, aspartate and glutamate metabolism in Lactiplantibacillus plantarum
Subsystem of Lactobacillus plantarum strain RI-422 (Tjmoutinho/Lactobacillus), a genome-scale metabolic model of Lactiplantibacillus plantarum. It holds 14 reactions and 20 genes.
The model file names no subsystems; reactions are grouped by the subsystem or pathway that their identifiers have in BiGG, VMH, KEGG or MetaCyc, so a group may be only a fragment of its pathway.

1. Succinate-semialdehyde:NADP+ oxidoreductase (rxn00509_c), EC 1.2.1.16, 1.2.1.79
   H2O + NADP + 4-Oxobutanoate => NADPH + Succinate + 2 H+  (cytosol)
   Genes: 1590_._365_._peg_._2936

2. N-Acetyl-L-aspartate amidohydrolase (rxn00345_c), EC 3.5.1.15
   H2O + N-Acetyl-L-aspartate <=> Acetate + L-Aspartate  (cytosol)
   Genes: 1590_._365_._peg_._2167

3. L-aspartate:L-glutamine amido-ligase (AMP-forming) (rxn00416_c), EC 6.3.5.4
   H2O + ATP + L-Aspartate + L-Glutamine => PPi + AMP + L-Glutamate + 2 H+ + L-Asparagine  (cytosol)
   Genes: 1590_._365_._peg_._2788 or 1590_._365_._peg_._2931

4. L-Glutamate:ammonia ligase (ADP-forming) (rxn00187_c), EC 6.3.1.2
   ATP + NH3 + L-Glutamate => ADP + Phosphate + L-Glutamine + H+  (cytosol)
   Genes: 1590_._365_._peg_._2307

5. L-Glutamate:NADP+ oxidoreductase (deaminating) (rxn00184_c), EC 1.4.1.3, 1.4.1.4
   H2O + NADP + L-Glutamate <=> NADPH + NH3 + 2-Oxoglutarate + H+  (cytosol)
   Genes: 1590_._365_._peg_._433

6. L-Aspartate:2-oxoglutarate aminotransferase (rxn00260_c), EC 2.6.1.1
   2-Oxoglutarate + L-Aspartate <=> L-Glutamate + Oxaloacetate  (cytosol)
   Genes: 1590_._365_._peg_._1236 or 1590_._365_._peg_._1238 or 1590_._365_._peg_._1344 or 1590_._365_._peg_._1345 or 1590_._365_._peg_._1973 or 1590_._365_._peg_._2452 or 1590_._365_._peg_._3122

7. L-glutamate 1-carboxy-lyase (4-aminobutanoate-forming) (rxn00194_c), EC 4.1.1.15
   L-Glutamate + H+ => CO2 + GABA  (cytosol)
   Genes: 1590_._365_._peg_._3279

8. L-Asparagine amidohydrolase (rxn00342_c), EC 3.5.1.1, 3.5.1.38
   H2O + L-Asparagine => NH3 + L-Aspartate  (cytosol)
   Genes: 1590_._365_._peg_._1389

9. L-Aspartate:ammonia ligase (AMP-forming) (rxn00340_c), EC 6.3.1.1, 6.3.5.4
   ATP + NH3 + L-Aspartate => PPi + AMP + 2 H+ + L-Asparagine  (cytosol)
   Genes: 1590_._365_._peg_._2768

10. L-Citrulline:L-aspartate ligase (AMP-forming) (rxn01434_c), EC 6.3.4.5
   ATP + L-Aspartate + Citrulline <=> PPi + AMP + 2 H+ + L-Argininosuccinate  (cytosol)
   Genes: 1590_._365_._peg_._452

11. 2-(Nomega-L-arginino)succinate arginine-lyase (fumarate-forming) (rxn00802_c), EC 4.3.2.1
   L-Argininosuccinate <=> L-Arginine + Fumarate  (cytosol)
   Genes: 1590_._365_._peg_._451

12. L-Aspartate ammonia-lyase (rxn00347_c), EC 3.5.1.38, 4.3.1.1
   L-Aspartate <=> NH3 + Fumarate  (cytosol)
   Genes: 1590_._365_._peg_._1703

13. Succinate-semialdehyde:NAD+ oxidoreductase (rxn00508_c), EC 1.2.1.16, 1.2.1.24
   H2O + NAD + 4-Oxobutanoate => NADH + Succinate + 2 H+  (cytosol)
   Genes: 1590_._365_._peg_._2936

14. Carbon-dioxide:ammonia ligase (ADP-forming,carbamate-phosphorylating) (rxn00113_c), EC 6.3.4.16, 6.3.4.16-
   H2O + 2 ATP + CO2 + NH3 <=> 2 ADP + Phosphate + 3 H+ + Carbamoylphosphate  (cytosol)
   Genes: 1590_._365_._peg_._1670

Genes: 1590_._365_._peg_._2936, 1590_._365_._peg_._2788, 1590_._365_._peg_._2931, 1590_._365_._peg_._451, 1590_._365_._peg_._2167, 1590_._365_._peg_._2768, 1590_._365_._peg_._2307, 1590_._365_._peg_._1670, 1590_._365_._peg_._433, 1590_._365_._peg_._1236, 1590_._365_._peg_._1238, 1590_._365_._peg_._1344, 1590_._365_._peg_._1345, 1590_._365_._peg_._1973, 1590_._365_._peg_._2452, 1590_._365_._peg_._3122, 1590_._365_._peg_._3279, 1590_._365_._peg_._452, 1590_._365_._peg_._1389, 1590_._365_._peg_._1703